Membrane Lipid Metabolism in Corynebacterium glutamicum ATCC 13032
Subsystem of iCW773-gai (maozhitao/AutoEnzModel), a genome-scale metabolic model of Corynebacterium glutamicum ATCC 13032. It holds 17 reactions and 11 genes.

1. acetyl-CoA carboxylase (ACCOAC), EC 6.4.1.2
   Acetyl-CoA + ATP + Bicarbonate → H+ + ADP + Phosphate + Malonyl-CoA  (cytoplasm)
   Genes: cg0951

2. Malonyl-CoA-ACP transacylase (MCOATA), EC 2.3.1.39
   Malonyl-CoA + acyl carrier protein ⇌ CoA + Malonyl-[acyl-carrier protein]  (cytoplasm)
   Genes: cg1578 or cg2472 or cg3050 or cg3163 or cg3200

3. beta-ketoacyl-ACP synthase (KAS14), EC 2.3.1.41
   H+ + Malonyl-[acyl-carrier protein] + Acetyl-ACP → CO2 + acyl carrier protein + Acetoacetyl-ACP  (cytoplasm)
   Genes: cg2738 or cg2969 or cg3179

4. Acetyl-CoA ACP transacylase (ACOATA), EC 2.3.1.38
   Acetyl-CoA + acyl carrier protein ⇌ CoA + Acetyl-ACP  (cytoplasm)
   Genes: cg1578 or cg2472 or cg3050 or cg3163 or cg3200

5. beta-ketoacyl-ACP synthase (2) (KAS15), EC 2.3.1.180
   Acetyl-CoA + H+ + Malonyl-[acyl-carrier protein] → CoA + CO2 + Acetoacetyl-ACP  (cytoplasm)
   Genes: cg2738 or cg2969 or cg3179

6. Malonyl-ACP decarboxylase (MACPD), EC 2.3.1, 4.1.1.87
   H+ + Malonyl-[acyl-carrier protein] → CO2 + Acetyl-ACP  (cytoplasm)

7. acyl-CoA dehydrogenase (butanoyl-CoA) (ACOAD1f), EC 1.3.3.6, 1.3.8.1, 1.3.8.7
   FAD + Butanoyl-CoA ⇌ FADH2 + Crotonoyl-CoA  (cytoplasm)
   Genes: cg0346

8. acyl-CoA dehydrogenase (hexanoyl-CoA) (ACOAD2f), EC 1.3.99.3
   FAD + Hexanoyl-CoA (n-C6:0CoA) ⇌ FADH2 + Trans-Hex-2-enoyl-CoA  (cytoplasm)
   Genes: cg0346

9. acyl-CoA dehydrogenase (octanoyl-CoA) (ACOAD3f), EC 1.3.3.6, 1.3.8.7, 1.3.8.8
   FAD + Octanoyl-CoA (n-C8:0CoA) ⇌ FADH2 + Trans-Oct-2-enoyl-CoA  (cytoplasm)
   Genes: cg0346

10. acyl-CoA dehydrogenase (decanoyl-CoA) (ACOAD4f), EC 1.3.99.3
   FAD + Decanoyl-CoA (n-C10:0CoA) ⇌ FADH2 + Trans-Dec-2-enoyl-CoA  (cytoplasm)
   Genes: cg0346

11. acyl-CoA dehydrogenase (dodecanoyl-CoA) (ACOAD5f), EC 1.3.3.6, 1.3.8.7, 1.3.8.8
   FAD + Dodecanoyl-CoA (n-C12:0CoA) ⇌ FADH2 + Trans-Dodec-2-enoyl-CoA  (cytoplasm)
   Genes: cg0346

12. acyl-CoA dehydrogenase (tetradecanoyl-CoA) (ACOAD6f), EC 1.3.3.6, 1.3.8.7, 1.3.8.8
   FAD + Tetradecanoyl-CoA (n-C14:0CoA) ⇌ FADH2 + Trans-Tetradec-2-enoyl-CoA  (cytoplasm)
   Genes: cg0346

13. acyl-CoA dehydrogenase (hexadecanoyl-CoA) (ACOAD7f), EC 1.3.3.6, 1.3.8.7, 1.3.8.8
   FAD + Palmitoyl-CoA (n-C16:0CoA) ⇌ FADH2 + Trans-Hexadec-2-enoyl-CoA  (cytoplasm)
   Genes: cg0346

14. acyl-CoA dehydrogenase (octadecanoyl-CoA) (ACOAD8f)
   FAD + Stearoyl-CoA (n-C18:0CoA) ⇌ FADH2 + Trans-Octadec-2-enoyl-CoA  (cytoplasm)
   Genes: cg0346

15. acetyl-CoA C-acetyltransferase (ACACT1r), EC 2.3.1.9
   2 Acetyl-CoA ⇌ CoA + Acetoacetyl-CoA  (cytoplasm)
   Genes: cg2625

16. TMCM-FREE
   ATP + Trehalose + freemyco → ADP + tmcm  (cytoplasm)

17. TDCM-FREE
   ATP + Trehalose + tmcm ⇌ ADP + tdcm  (cytoplasm)

Genes: cg0951, cg0346, cg2625, cg1578, cg2472, cg3050, cg3163, cg3200, cg2738, cg2969, cg3179